A KEGG organism pathway
Organism: Erwinia sp. Ejp617 (Prokaryotes > Bacteria > Enterobacteria > Erwinia)
Projected from a reference pathway through KEGG orthologs, so not all of it need apply to this organism.

## Reactions
* trans-3-Chloro-2-propene-1-ol => trans-3-Chloroallyl aldehyde. trans-3-Chloro-2-propene-1-ol + NAD+ <=> trans-3-Chloroallyl aldehyde + NADH + H+ (R05233, EC 1.1.1.1). Catalysed by S-(hydroxymethyl)glutathione dehydrogenase / alcohol dehydrogenase: adhC (EJP617_33510); alcohol dehydrogenase, propanol-preferring: adhP (EJP617_21800).
* cis-3-Chloro-2-propene-1-ol => cis-3-Chloroallyl aldehyde. cis-3-Chloro-2-propene-1-ol + NAD+ <=> cis-3-Chloroallyl aldehyde + NADH + H+ (R05234, EC 1.1.1.1). Catalysed by S-(hydroxymethyl)glutathione dehydrogenase / alcohol dehydrogenase: adhC; alcohol dehydrogenase, propanol-preferring: adhP.

Name of this pathway: Chloroalkane and chloroalkene degradation - Erwinia sp. Ejp617
KEGG pathway erj00625
Class: Metabolism > Xenobiotics biodegradation and metabolism
